SRR9220731.asm1 (Gibbons-Lab/2021_microbiome_course_data): Alanine and Aspartate Metabolism
Organism: an organism or community that the file does not name
7 reactions and 12 genes.
The model file names no subsystems; reactions are grouped by the subsystem or pathway that their identifiers have in BiGG, VMH, KEGG or MetaCyc, so a group may be only a fragment of its pathway.

reaction | equation | compartment | EC | gene rule | PMID
ALAR: Alanine racemase | L-Alanine ⇌ D-Alanine | cytosol | 5.1.1.1 | k141_64_155 or k141_65_2 | -
ALATA_L: L-alanine transaminase | 2-Oxoglutarate + L-Alanine ⇌ L-Glutamate + Pyruvate | cytosol | 2.6.1.2 | k141_12_48 or k141_35_48 or k141_44_84 or k141_49_21 | -
ASPTA: Aspartate transaminase | 2-Oxoglutarate + L-Aspartate ⇌ L-Glutamate + Oxaloacetate | cytosol | 2.6.1.1 | k141_12_48 or k141_24_20 or k141_35_48 or k141_47_5 or k141_49_21 | -
ASNN: L-asparaginase | L-Asparagine + H2O → L-Aspartate + Ammonium | cytosol | 3.5.1.1, 3.5.1.38, 3.5.5.4 | k141_43_21 or k141_64_149 | -
ASNS1: Asparagine synthase (glutamine-hydrolysing) | L-Aspartate + ATP + L-Glutamine + H2O → AMP + L-Asparagine + L-Glutamate + H+ + Diphosphate | cytosol | 6.3.5.4 | k141_43_21 | -
ASPO1: L-aspartate oxidase | L-Aspartate + H2O + O2 → Hydrogen peroxide + Ammonium + Oxaloacetate | cytosol | 1.4.3.16, 1.4.3.2 | k141_28_41 | -
ASPT: L-aspartase | L-Aspartate → Fumarate + Ammonium | cytosol | 4.3.1.1 | k141_65_90 | -

Genes: k141_64_155, k141_65_2, k141_12_48, k141_35_48, k141_44_84, k141_49_21, k141_43_21, k141_64_149, k141_28_41, k141_65_90, k141_24_20, k141_47_5